C5-branched dibasic acid metabolism in Saccharomyces cerevisiae S288C
Subsystem of Model Exported from COBRA Toolbox (hongzhonglu/yeast_GEM_multi_omics_analysis), a genome-scale metabolic model of Saccharomyces cerevisiae S288C. It holds 4 reactions and 3 genes.

- ATP + CoA + itaconate <-> ADP + itaconyl-CoA + phosphate in the cytoplasm. itaconate-CoA ligase (ADP-forming), encoded by LSC2 and LSC1.
- cis-aconitate <-> trans-aconitate in the cytoplasm. spontaneous cis-aconitate(3-) to trans-aconitate, no gene assigned.
- cis-aconitate <-> trans-aconitate in the cytoplasm. spontaneous cis-aconitate(3-) to trans-aconitate, no gene assigned.
- 4-hydroxy-4-methyl-2-oxoglutarate <-> 2 pyruvate in the cytoplasm. 4-hydroxy-4-methyl-2-oxoglutarate pyruvate-lyase (pyruvate-forming), encoded by YER010C. added after new annotation (PR #142)

Genes: LSC2, LSC1, YER010C